# Nucleotide metabolism - Penicillium rubens
KEGG pathway pcs01232
Organism: Penicillium rubens (Eukaryotes > Fungi > Ascomycetes > Eurotiomycetes)
Genes are placed on KEGG's reference pathway by orthology. The organism may not use every step.
Class: Pathway map

Deoxyribonucleotide biosynthesis, ADP/GDP/CDP/UDP => dATP/dGTP/dCTP/dUTP (module M00053, complete in this genome)
1) ADP => dADP. dADP + Thioredoxin disulfide + H2O <=> Thioredoxin + ADP (R02017, EC 1.17.4.1). Catalysed by ribonucleoside-diphosphate reductase subunit M1: N7525_004568; ribonucleoside-diphosphate reductase subunit M2: N7525_007223.
2) dADP <=> dATP. ATP + dADP <=> ADP + dATP (R01137, EC 2.7.4.6). Catalysed by nucleoside-diphosphate kinase: N7525_008120.
3) New starting compound: GDP => dGDP. dGDP + Thioredoxin disulfide + H2O <=> GDP + Thioredoxin (R02019, EC 1.17.4.1). Catalysed by ribonucleoside-diphosphate reductase subunit M1: N7525_004568; ribonucleoside-diphosphate reductase subunit M2: N7525_007223.
4) dGDP <=> dGTP. ATP + dGDP <=> ADP + dGTP (R01857, EC 2.7.4.6). Catalysed by nucleoside-diphosphate kinase: N7525_008120.
5) New starting compound: CDP => dCDP. dCDP + Thioredoxin disulfide + H2O <=> Thioredoxin + CDP (R02024, EC 1.17.4.1). Catalysed by ribonucleoside-diphosphate reductase subunit M1: N7525_004568; ribonucleoside-diphosphate reductase subunit M2: N7525_007223.
6) dCDP <=> dCTP. ATP + dCDP <=> ADP + dCTP (R02326, EC 2.7.4.6). Catalysed by nucleoside-diphosphate kinase: N7525_008120.
7) New starting compound: UDP <=> dUDP. dUDP + Thioredoxin disulfide + H2O <=> Thioredoxin + UDP (R02018, EC 1.17.4.1). Catalysed by ribonucleoside-diphosphate reductase subunit M1: N7525_004568; ribonucleoside-diphosphate reductase subunit M2: N7525_007223.
8) dUDP <=> dUTP. ATP + dUDP <=> ADP + dUTP (R02331, EC 2.7.4.6). Catalysed by nucleoside-diphosphate kinase: N7525_008120.

Pyrimidine deoxyribonucleotide biosynthesis, UDP => dTTP (module M00938, complete in this genome)
1) UDP <=> dUDP. Reaction R02018 (N7525_004568, N7525_007223), as in step 7 of module M00053.
2) dUDP <=> dUTP. Reaction R02331 (N7525_008120), as in step 8 of module M00053.
3) dUTP => dUMP. dUTP + H2O <=> dUMP + Diphosphate (R02100, EC 3.6.1.23). Catalysed by dUTP diphosphatase: N7525_006485.
4) dUMP => dTMP. dUMP + 5,10-Methylenetetrahydrofolate <=> Dihydrofolate + dTMP (R02101, EC 2.1.1.45). Catalysed by thymidylate synthase: N7525_003519.
5) dTMP => dTDP. ATP + dTMP <=> ADP + dTDP (R02094, EC 2.7.4.9). Catalysed by dTMP kinase: N7525_008125.
6) dTDP <=> dTTP. ATP + dTDP <=> ADP + dTTP (R02093, EC 2.7.4.6). Catalysed by nucleoside-diphosphate kinase: N7525_008120.

Adenine ribonucleotide degradation, AMP => Urate (module M00958, complete in this genome)
1) AMP => IMP. AMP + H2O <=> IMP + Ammonia (R00181, EC 3.5.4.6). Catalysed by AMP deaminase: N7525_011517.
2) IMP => Inosine. IMP + H2O <=> Inosine + Orthophosphate (R01126, EC 3.1.3.99, 3.1.3.-). Catalysed by IMP and pyridine-specific 5'-nucleotidase: N7525_001251.
3) From the substrate of step 1: AMP => Adenosine. Reaction R00183. No gene is listed for this step.
4) Adenosine => Inosine. Adenosine + H2O <=> Inosine + Ammonia (R01560, EC 3.5.4.4). Catalysed by adenosine deaminase: N7525_003121; adenosine deaminase CECR1: N7525_005960, N7525_010135.
5) Inosine <=> Hypoxanthine. Inosine + Orthophosphate <=> Hypoxanthine + alpha-D-Ribose 1-phosphate (R01863, EC 2.4.2.1). Catalysed by purine-nucleoside phosphorylase: N7525_002050.
6) Hypoxanthine => Xanthine. Hypoxanthine + NAD+ + H2O <=> Xanthine + NADH + H+ (R01768, EC 1.17.1.4). Catalysed by xanthine dehydrogenase/oxidase: N7525_005596. Alternatively: Hypoxanthine + Oxygen + H2O <=> Xanthine + Hydrogen peroxide (R01769, EC 1.17.3.2). Catalysed by xanthine dehydrogenase/oxidase: N7525_005596.
7) Xanthine => Urate. Xanthine + NAD+ + H2O <=> Urate + NADH + H+ (R02103, EC 1.17.1.4). Catalysed by xanthine dehydrogenase/oxidase: N7525_005596. Alternatively: Xanthine + H2O + Oxygen <=> Urate + Hydrogen peroxide (R02107, EC 1.17.3.2). Catalysed by xanthine dehydrogenase/oxidase: N7525_005596.

Adenine ribonucleotide biosynthesis, IMP => ADP,ATP (module M00049, complete in this genome)
1) IMP => N6-(1,2-Dicarboxyethyl)-AMP. GTP + IMP + L-Aspartate <=> GDP + Orthophosphate + N6-(1,2-Dicarboxyethyl)-AMP (R01135, EC 6.3.4.4). Catalysed by adenylosuccinate synthase: N7525_010282.
2) N6-(1,2-Dicarboxyethyl)-AMP => AMP. N6-(1,2-Dicarboxyethyl)-AMP <=> Fumarate + AMP (R01083, EC 4.3.2.2). Catalysed by adenylosuccinate lyase: N7525_009799.
3) AMP <=> ADP. ATP + AMP <=> 2 ADP (R00127, EC 2.7.4.3). Catalysed by adenylate kinase: N7525_002011; adenylate kinase: N7525_008521. Alternatively: Nucleoside triphosphate + AMP <=> NDP + ADP (R00333, EC 2.7.4.10). Catalysed by nucleoside-triphosphate--adenylate kinase: N7525_003828.
4) ADP <=> ATP. ATP + NDP <=> ADP + Nucleoside triphosphate (R00331, EC 2.7.4.6). Catalysed by nucleoside-diphosphate kinase: N7525_008120.

Guanine ribonucleotide biosynthesis, IMP => GDP,GTP (module M00050, complete in this genome)
1) IMP => Xanthosine 5'-phosphate. IMP + NAD+ + H2O <=> Xanthosine 5'-phosphate + NADH + H+ (R01130, EC 1.1.1.205). Catalysed by IMP dehydrogenase: N7525_000481, N7525_003406.
2) Xanthosine 5'-phosphate => GMP. ATP + Xanthosine 5'-phosphate + Ammonia <=> AMP + Diphosphate + GMP (R01230, EC 6.3.5.2). Catalysed by GMP synthase (glutamine-hydrolysing): N7525_001000. Alternatively: ATP + Xanthosine 5'-phosphate + L-Glutamine + H2O <=> AMP + Diphosphate + GMP + L-Glutamate (R01231, EC 6.3.5.2). Catalysed by GMP synthase (glutamine-hydrolysing): N7525_001000.
3) GMP <=> GDP. ATP + GMP <=> ADP + GDP (R00332, EC 2.7.4.8). Catalysed by guanylate kinase: N7525_011497.
4) GDP <=> GTP. ATP + GDP <=> ADP + GTP (R00330, EC 2.7.4.6). Catalysed by nucleoside-diphosphate kinase: N7525_008120.

Pyrimidine ribonucleotide biosynthesis, UMP => UDP/UTP,CDP/CTP (module M00052, complete in this genome)
1) UMP <=> UDP. ATP + UMP <=> ADP + UDP (R00158, EC 2.7.4.14). Catalysed by UMP-CMP kinase: N7525_006972.
2) UDP <=> UTP. ATP + UDP <=> ADP + UTP (R00156, EC 2.7.4.6). Catalysed by nucleoside-diphosphate kinase: N7525_008120.
3) UTP => CTP. ATP + UTP + Ammonia <=> ADP + Orthophosphate + CTP (R00571, EC 6.3.4.2). Catalysed by CTP synthase: N7525_003456, N7525_009621. Alternatively: ATP + UTP + L-Glutamine + H2O <=> ADP + Orthophosphate + CTP + L-Glutamate (R00573, EC 6.3.4.2). Catalysed by CTP synthase: N7525_003456, N7525_009621.
4) CTP <=> CDP. ATP + CDP <=> ADP + CTP (R00570, EC 2.7.4.6). Catalysed by nucleoside-diphosphate kinase: N7525_008120.

Guanine ribonucleotide degradation, GMP => Urate (module M00959, partly present)
1) GMP => Guanosine. Reaction R01227. No gene is listed for this step.
2) Guanosine <=> Guanine. Guanosine + Orthophosphate <=> Guanine + alpha-D-Ribose 1-phosphate (R02147, EC 2.4.2.1). Catalysed by purine-nucleoside phosphorylase: N7525_002050.
3) Guanine => Xanthine. Guanine + H2O <=> Xanthine + Ammonia (R01676, EC 3.5.4.3). Catalysed by guanine deaminase: N7525_000038, N7525_009920, N7525_010630.
4) Xanthine => Urate. Reaction R02103 (N7525_005596), as in step 7 of module M00958. Alternatively: Reaction R02107 (N7525_005596), as in step 7 of module M00958.

Further reactions
* ADP => AMP. ADP + H2O <=> AMP + Orthophosphate (R00122, EC 3.6.1.5). Catalysed by Golgi apyrase: N7525_007685.
* Adenine <=> AMP. AMP + Diphosphate <=> Adenine + 5-Phospho-alpha-D-ribose 1-diphosphate (R00190, EC 2.4.2.7). Catalysed by adenine phosphoribosyltransferase: N7525_007751.
* Adenine => Hypoxanthine. Adenine + H2O <=> Hypoxanthine + Ammonia (R01244, EC 3.5.4.2). Catalysed by adenine deaminase: N7525_010698.
* GDP => GMP. GDP + H2O <=> GMP + Orthophosphate (R00328, EC 3.6.1.5). Catalysed by Golgi apyrase: N7525_007685.
* dGMP => Deoxyguanosine. dGMP + H2O <=> Deoxyguanosine + Orthophosphate (R01968, EC 3.1.3.89). Catalysed by 5'-deoxynucleotidase: N7525_002272, N7525_009754.
* Deoxyguanosine <=> Guanine. Deoxyguanosine + Orthophosphate <=> Guanine + 2-Deoxy-D-ribose 1-phosphate (R01969, EC 2.4.2.1). Catalysed by purine-nucleoside phosphorylase: N7525_002050.
* dGMP <=> dGDP. ATP + dGMP <=> ADP + dGDP (R02090, EC 2.7.4.8). Catalysed by guanylate kinase: N7525_011497.
* CDP => CMP. CDP + H2O <=> CMP + Orthophosphate (R00514, EC 3.6.1.5). Catalysed by Golgi apyrase: N7525_007685.
* Cytosine => Uracil. Cytosine + H2O <=> Uracil + Ammonia (R00974, EC 3.5.4.1). Catalysed by cytosine/creatinine deaminase: N7525_010742.
* Uracil => UMP. UMP + Diphosphate <=> Uracil + 5-Phospho-alpha-D-ribose 1-diphosphate (R00966, EC 2.4.2.9). Catalysed by uracil phosphoribosyltransferase: N7525_006698, N7525_008509.
* Uridine => UMP. ATP + Uridine <=> ADP + UMP (R00964, EC 2.7.1.48). Catalysed by uridine kinase: N7525_005332.
* Uridine => UMP. GTP + Uridine <=> GDP + UMP (R00968, EC 2.7.1.48). Catalysed by uridine kinase: N7525_005332.
* Uridine => Uracil. Uridine + H2O <=> Uracil + D-Ribose (R01080, EC 3.2.2.3). Catalysed by uridine nucleosidase: N7525_000764.
* Cytidine => CMP. ATP + Cytidine <=> ADP + CMP (R00513, EC 2.7.1.48). Catalysed by uridine kinase: N7525_005332.
* CMP <=> CDP. ATP + CMP <=> ADP + CDP (R00512, EC 2.7.4.14). Catalysed by UMP-CMP kinase: N7525_006972.
* Cytidine => CMP. GTP + Cytidine <=> GDP + CMP (R00517, EC 2.7.1.48). Catalysed by uridine kinase: N7525_005332.
* Cytidine => Uridine. Cytidine + H2O <=> Uridine + Ammonia (R01878, EC 3.5.4.5). Catalysed by cytidine deaminase: N7525_011529.
* dCMP => dUMP. dCMP + H2O <=> dUMP + Ammonia (R01663, EC 3.5.4.12). Catalysed by dCMP deaminase: N7525_007718.
* dUMP => dUDP. ATP + dUMP <=> ADP + dUDP (R02098, EC 2.7.4.9). Catalysed by dTMP kinase: N7525_008125.
* dUMP => Deoxyuridine. dUMP + H2O <=> Deoxyuridine + Orthophosphate (R02102, EC 3.1.3.89). Catalysed by 5'-deoxynucleotidase: N7525_002272, N7525_009754.
* dCMP => Deoxycytidine. dCMP + H2O <=> Deoxycytidine + Orthophosphate (R01664, EC 3.1.3.89). Catalysed by 5'-deoxynucleotidase: N7525_002272, N7525_009754.
* dCMP <=> dCDP. ATP + dCMP <=> ADP + dCDP (R01665, EC 2.7.4.14). Catalysed by UMP-CMP kinase: N7525_006972.
* Deoxycytidine => Deoxyuridine. Deoxycytidine + H2O <=> Deoxyuridine + Ammonia (R02485, EC 3.5.4.5). Catalysed by cytidine deaminase: N7525_011529.
* dTMP => Thymidine. dTMP + H2O <=> Thymidine + Orthophosphate (R01569, EC 3.1.3.89). Catalysed by 5'-deoxynucleotidase: N7525_002272, N7525_009754.
* dTDP => dTMP. dTDP + H2O <=> dTMP + Orthophosphate (R02092, EC 3.6.1.5). Catalysed by Golgi apyrase: N7525_007685.
* dTTP => dTDP. dTTP + H2O <=> dTDP + Orthophosphate (R02095, EC 3.6.1.5). Catalysed by Golgi apyrase: N7525_007685.
* Adenosine <=> AMP. ATP + Adenosine <=> ADP + AMP (R00185, EC 2.7.1.20). Catalysed by adenosine kinase: N7525_008266.
* Adenosine <=> Adenine. Adenosine + Orthophosphate <=> Adenine + alpha-D-Ribose 1-phosphate (R01561, EC 2.4.2.1). Catalysed by purine-nucleoside phosphorylase: N7525_002050.
* Xanthosine <=> Xanthine. Xanthosine + Orthophosphate <=> Xanthine + alpha-D-Ribose 1-phosphate (R02297, EC 2.4.2.1). Catalysed by purine-nucleoside phosphorylase: N7525_002050.
* ATP => ADP. ATP + H2O <=> ADP + Orthophosphate (R00086, EC 3.6.1.5). Catalysed by Golgi apyrase: N7525_007685.
* GTP => GDP. GTP + H2O <=> GDP + Orthophosphate (R00335, EC 3.6.1.5). Catalysed by Golgi apyrase: N7525_007685.
* UTP => UDP. UTP + H2O <=> UDP + Orthophosphate (R00159, EC 3.6.1.5). Catalysed by Golgi apyrase: N7525_007685.
* CTP => CDP. CTP + H2O <=> CDP + Orthophosphate (R00569, EC 3.6.1.5). Catalysed by Golgi apyrase: N7525_007685.
* XTP => Xanthosine 5'-phosphate. XTP + H2O <=> Xanthosine 5'-phosphate + Diphosphate (R02720, EC 3.6.1.66). Catalysed by XTP/dITP diphosphohydrolase: N7525_008520.
* dIDP <=> dITP. ATP + dIDP <=> ADP + dITP (R03530, EC 2.7.4.6). Catalysed by nucleoside-diphosphate kinase: N7525_008120.
* dITP => 2'-Deoxyinosine 5'-phosphate. dITP + H2O <=> 2'-Deoxyinosine 5'-phosphate + Diphosphate (R03531, EC 3.6.1.66). Catalysed by XTP/dITP diphosphohydrolase: N7525_008520.
* 2'-Deoxyinosine 5'-phosphate => Deoxyinosine. 2'-Deoxyinosine 5'-phosphate + H2O <=> Deoxyinosine + Orthophosphate (R12958, EC 3.1.3.89). Catalysed by 5'-deoxynucleotidase: N7525_002272, N7525_009754.
* Deoxyinosine <=> Hypoxanthine. Deoxyinosine + Orthophosphate <=> Hypoxanthine + 2-Deoxy-D-ribose 1-phosphate (R02748, EC 2.4.2.1). Catalysed by purine-nucleoside phosphorylase: N7525_002050.
* ITP => IDP. ITP + H2O <=> IDP + Orthophosphate (R00719, EC 3.6.1.5). Catalysed by Golgi apyrase: N7525_007685.
* IDP <=> ITP. ATP + IDP <=> ADP + ITP (R00722, EC 2.7.4.6). Catalysed by nucleoside-diphosphate kinase: N7525_008120.
* IDP => IMP. IDP + H2O <=> IMP + Orthophosphate (R00961, EC 3.6.1.5). Catalysed by Golgi apyrase: N7525_007685.
* dAMP <=> dADP. ATP + dAMP <=> ADP + dADP (R01547, EC 2.7.4.3). Catalysed by adenylate kinase: N7525_002011; adenylate kinase: N7525_008521.
* dAMP => Deoxyadenosine. dAMP + H2O <=> Deoxyadenosine + Orthophosphate (R02088, EC 3.1.3.89). Catalysed by 5'-deoxynucleotidase: N7525_002272, N7525_009754.
* Deoxyadenosine => Deoxyinosine. Deoxyadenosine + H2O <=> Deoxyinosine + Ammonia (R02556, EC 3.5.4.4). Catalysed by adenosine deaminase: N7525_003121; adenosine deaminase CECR1: N7525_005960, N7525_010135.
* Deoxyadenosine <=> Adenine. Deoxyadenosine + Orthophosphate <=> Adenine + 2-Deoxy-D-ribose 1-phosphate (R02557, EC 2.4.2.1). Catalysed by purine-nucleoside phosphorylase: N7525_002050.

Modules complete in this genome
* Adenine ribonucleotide biosynthesis, IMP => ADP,ATP (M00049)
* Guanine ribonucleotide biosynthesis, IMP => GDP,GTP (M00050)
* Pyrimidine ribonucleotide biosynthesis, UMP => UDP/UTP,CDP/CTP (M00052)
* Deoxyribonucleotide biosynthesis, ADP/GDP/CDP/UDP => dATP/dGTP/dCTP/dUTP (M00053)
* Pyrimidine deoxyribonucleotide biosynthesis, UDP => dTTP (M00938)
* Adenine ribonucleotide degradation, AMP => Urate (M00958)
